One subsystem of mannoseaerobicNH4 (SBRG/MetPath), a genome-scale metabolic model of Escherichia coli str. K-12 substr. MG1655: 23 reactions and 24 genes.

reaction | equation | compartment | EC | gene rule | PMID
3-deoxy-D-arabino-heptulosonate 7-phosphate synthetase | D-Erythrose 4-phosphate + H2O + Phosphoenolpyruvate -> 2-Dehydro-3-deoxy-D-arabino-heptonate 7-phosphate + Phosphate | cytosol | 2.5.1.54 | aroF [b2601] or aroG [b0754] or aroH [b1704] | -
3-dehydroquinate synthase | 2-Dehydro-3-deoxy-D-arabino-heptonate 7-phosphate -> 3-Dehydroquinate + Phosphate | cytosol | 4.2.3.4 | aroB [b3389] | -
3-dehydroquinate dehydratase, irreversible | 3-Dehydroquinate -> 3-Dehydroshikimate + H2O | cytosol | 4.2.1.10 | aroD [b1693] | -
Shikimate dehydrogenase | 3-Dehydroshikimate + H+ + NADPH <-> NADP+ + Shikimate | cytosol | 1.1.1.25, 1.1.1.282 | ydiB [b1692] or aroE [b3281] | -
Shikimate kinase | ATP + Shikimate -> ADP + H+ + Shikimate 5-phosphate | cytosol | 2.7.1.71 | aroK [b3390] or aroL [b0388] | -
3-phosphoshikimate 1-carboxyvinyltransferase | Phosphoenolpyruvate + Shikimate 5-phosphate <-> 5-O-(1-Carboxyvinyl)-3-phosphoshikimate + Phosphate | cytosol | 2.5.1.19 | aroA [b0908] | -
Chorismate synthase | 5-O-(1-Carboxyvinyl)-3-phosphoshikimate -> Chorismate + Phosphate | cytosol | 4.2.3.5 | aroC [b2329] | -
Anthranilate synthase | Chorismate + L-Glutamine -> Anthranilate + L-Glutamate + H+ + Pyruvate | cytosol | 4.1.3.27 | trpD [b1263] and trpE [b1264] | -
Acetyl-CoA:anthranilate acetyltransferase | Acetyl-CoA + Anthranilate -> N-Acetylanthranilate + CoA | cytosol | - | nhoA [b1463] | -
Anthranilate phosphoribosyltransferase | Anthranilate + 5-Phospho-alpha-D-ribose 1-diphosphate -> Diphosphate + N-(5-Phospho-D-ribosyl)anthranilate | cytosol | 2.4.2.18 | trpD [b1263] | -
Phosphoribosylanthranilate isomerase (irreversible) | N-(5-Phospho-D-ribosyl)anthranilate -> 1-(2-Carboxyphenylamino)-1-deoxy-D-ribulose 5-phosphate | cytosol | 5.3.1.24 | trpC [b1262] | -
Indole-3-glycerol-phosphate synthase | 1-(2-Carboxyphenylamino)-1-deoxy-D-ribulose 5-phosphate + H+ -> C'-(3-Indolyl)-glycerol 3-phosphate + CO2 + H2O | cytosol | 4.1.1.48 | trpC [b1262] | -
Tryptophan synthase (indoleglycerol phosphate) | C'-(3-Indolyl)-glycerol 3-phosphate + L-Serine -> Glyceraldehyde 3-phosphate + H2O + L-Tryptophan | cytosol | 4.2.1.20 | trpA [b1260] and trpB [b1261] | -
Tryptophanase (L-tryptophan) | H2O + L-Tryptophan <-> Indole + Ammonium + Pyruvate | cytosol | 4.1.99.1 | tnaA [b3708] | -
Tryptophan synthase (indole) | Indole + L-Serine -> H2O + L-Tryptophan | cytosol | 4.2.1.122, 4.2.1.20 | trpA [b1260] and trpB [b1261] | -
Tryptophan synthase (indoleglycerol phosphate) | C'-(3-Indolyl)-glycerol 3-phosphate -> Glyceraldehyde 3-phosphate + Indole | cytosol | 4.1.2.8, 4.2.1.20 | trpA [b1260] and trpB [b1261] | -
Phenylalanine transaminase | 2-Oxoglutarate + L-Phenylalanine <-> L-Glutamate + Phenylpyruvate | cytosol | 2.6.1.1, 2.6.1.5, 2.6.1.57 | tyrB [b4054] or aspC [b0928] or ilvE [b3770] | -
Tyrosine transaminase | 2-Oxoglutarate + L-Tyrosine <-> 3-(4-Hydroxyphenyl)pyruvate + L-Glutamate | cytosol | 2.6.1.1, 2.6.1.5, 2.6.1.57 | tyrB [b4054] or aspC [b0928] | -
Chorismate mutase | Chorismate -> Prephenate | cytosol | 5.4.99.5 | pheA [b2599] or tyrA [b2600] | -
Prephenate dehydrogenase | NAD+ + Prephenate -> 3-(4-Hydroxyphenyl)pyruvate + CO2 + NADH | cytosol | 1.3.1.12 | tyrA [b2600] | -
Prephenate dehydratase | H+ + Prephenate -> CO2 + H2O + Phenylpyruvate | cytosol | 4.2.1.51, 4.2.1.91 | pheA [b2599] | -
Quinate dehydrogenase | NAD+ + Quinate <-> 3-Dehydroquinate + 2 H+ + NADH | cytosol | 1.1.1.24, 1.1.1.282 | ydiB [b1692] | -
Phospho-L-tyrosine phosphatase (periplasmic) | H2O + Phosphotyrosine -> Phosphate + L-Tyrosine | periplasm | - | aphA [b4055] | -

Subsystem: Tyrosine, Tryptophan, and Phenylalanine Metabolism